One subsystem of 203.100 (emmamglass/PATHGENN), a genome-scale metabolic model of Campylobacter rectus: 3 reactions and 4 genes.
The model file names no subsystems; reactions are grouped by the subsystem or pathway that their identifiers have in BiGG, VMH, KEGG or MetaCyc, so a group may be only a fragment of its pathway.
The model names genes by KEGG entries, such as fnu:FN1424. These are probably homologs, not this organism's own genes.

1. Butanoyl-CoA:oxygen 2-oxidoreductase, EC 1.3.3.6, 1.3.8.1, 1.3.99.-
   FAD + Butyryl-CoA ⇌ Crotonyl-CoA + FADH2  (cytosol)
   Genes: fnu:FN1424 or cthm:CFE_1422

2. Probable Enoyl-Coa Hydratase/Isomerase, EC 4.2.1.-, 4.2.1.17, 4.2.1.55
   H2O + Crotonyl-CoA ⇌ (S)-3-Hydroxybutyryl-CoA  (cytosol)
   Genes: cij:WG74_03375

3. Aldehyde:NAD+ oxidoreductase, EC 1.2.1.3, 1.2.1.5
   NAD + RCHO + H2O ⇌ Fatty acid + NADH + 2 H+  (cytosol)
   Genes: crx:CRECT_2215

Subsystem: Fatty Acid Degradation